B_producta (DriesClose/Validation-PaRMMoSaHN): adenosine nucleotides degradation II
Organism: an organism or community that the file does not name
30 reactions and 15 genes.

1. Adenosine 5'-monophosphate phosphohydrolase (rxn00132_c0), EC 3.1.3.5
   H2O + AMP → Phosphate + Adenosine  (cytosol)
   Genes: OCPOBL_11920

2. Adenosine aminohydrolase (rxn01137_c0), EC 3.5.4.4
   H2O + H+ + Adenosine → NH3 + Inosine  (cytosol)
   Genes: OCPOBL_11065 or OCPOBL_15875

3. inosine:phosphate alpha-D-ribosyltransferase (rxn01358_c0), EC 2.4.2.1
   Phosphate + Inosine ⇌ Ribose 1-phosphate + HYXN  (cytosol)
   Genes: OCPOBL_05455 or OCPOBL_14015 or OCPOBL_15865

4. hypoxanthine:NAD+ oxidoreductase (rxn01297_c0), EC 1.17.1.4, 1.1.1.204
   H2O + NAD + HYXN ⇌ H+ + NADH + XAN  (cytosol)
   Genes: (OCPOBL_03410 or OCPOBL_11555 or OCPOBL_11565 or OCPOBL_16630 or OCPOBL_23970 or OCPOBL_26875 or OCPOBL_26880 or OCPOBL_28685) and OCPOBL_03415

5. xanthine:NAD+ oxidoreductase (rxn01522_c0), EC 1.17.1.4, 1.1.1.204
   H2O + NAD + XAN ⇌ H+ + NADH + Urate  (cytosol)
   Genes: (OCPOBL_03410 or OCPOBL_11555 or OCPOBL_16630 or OCPOBL_23970 or OCPOBL_26875 or OCPOBL_28685) and OCPOBL_03415

6. Deoxyinosine:orthophosphate ribosyltransferase (rxn01985_c0), EC 2.4.2.1
   Phosphate + Deoxyinosine ⇌ HYXN + deoxyribose-1-phosphate  (cytosol)
   Genes: OCPOBL_05455 or OCPOBL_14015 or OCPOBL_15865

7. Deoxyguanosine:orthophosphate ribosyltransferase (rxn01446_c0), EC 2.4.2.1
   Phosphate + Deoxyguanosine ⇌ Guanine + deoxyribose-1-phosphate  (cytosol)
   Genes: OCPOBL_05455 or OCPOBL_14015 or OCPOBL_15865

8. guanosine:phosphate alpha-D-ribosyltransferase (rxn01548_c0), EC 2.4.2.1
   Phosphate + Guanosine ⇌ Ribose 1-phosphate + Guanine  (cytosol)
   Genes: OCPOBL_05455 or OCPOBL_14015 or OCPOBL_15865

9. Adenosine:phosphate alpha-D-ribosyltransferase (rxn01138_c0), EC 2.4.2.1
   Phosphate + Adenosine ⇌ Adenine + Ribose 1-phosphate  (cytosol)
   Genes: OCPOBL_05455 or OCPOBL_14015 or OCPOBL_15865

10. Deoxyadenosine:orthophosphate ribosyltransferase (rxn01859_c0), EC 2.4.2.1
   Phosphate + Deoxyadenosine ⇌ Adenine + deoxyribose-1-phosphate  (cytosol)
   Genes: OCPOBL_05455 or OCPOBL_14015 or OCPOBL_15865

11. deoxyuridine:orthophosphate 2-deoxy-D-ribosyltransferase (rxn01799_c0), EC 2.4.2.1
   Phosphate + Deoxyuridine ⇌ Uracil + deoxyribose-1-phosphate  (cytosol)
   Genes: OCPOBL_05455 or OCPOBL_14015 or OCPOBL_15865

12. purine-nucleoside:phosphate ribosyltransferase (rxn01684_c0), EC 2.4.2.1
   Phosphate + Nebularine ⇌ Ribose 1-phosphate + Purine  (cytosol)
   Genes: OCPOBL_05455 or OCPOBL_14015 or OCPOBL_15865

13. Cytidine-5'-monophosphate phosphohydrolase (rxn00363_c0), EC 3.1.3.5
   H2O + CMP → Phosphate + Cytidine  (cytosol)
   Genes: OCPOBL_11920

14. Uridine 5'-monophosphate phosphohydrolase (rxn00708_c0), EC 3.1.3.5
   H2O + UMP → Phosphate + Uridine  (cytosol)
   Genes: OCPOBL_11920

15. Inosine 5'-monophosphate phosphohydrolase (rxn00831_c0), EC 3.1.3.5
   H2O + IMP → Phosphate + Inosine  (cytosol)
   Genes: OCPOBL_11920

16. Guanosine 5'-monophosphate phosphohydrolase (rxn00913_c0), EC 3.1.3.5
   H2O + GMP → Phosphate + Guanosine  (cytosol)
   Genes: OCPOBL_11920

17. Thymidylate 5'-phosphohydrolase (rxn01145_c0), EC 3.1.3.5
   H2O + dTMP → Phosphate + Thymidine  (cytosol)
   Genes: OCPOBL_11920

18. 2'-Deoxycytidine 5'-monophosphate phosphohydrolase (rxn01218_c0), EC 3.1.3.5
   H2O + dCMP → Phosphate + Deoxycytidine  (cytosol)
   Genes: OCPOBL_11920

19. 2'-Deoxyguanosine 5'-monophosphate phosphohydrolase (rxn01445_c0), EC 3.1.3.5
   H2O + dGMP → Phosphate + Deoxyguanosine  (cytosol)
   Genes: OCPOBL_11920

20. 2'-Deoxyadenosine 5'-monophosphate phosphohydrolase (rxn01507_c0), EC 3.1.3.5
   H2O + dAMP → Phosphate + Deoxyadenosine  (cytosol)
   Genes: OCPOBL_11920

21. Deoxyadenosine aminohydrolase (rxn01858_c0), EC 3.5.4.4
   H2O + H+ + Deoxyadenosine → NH3 + Deoxyinosine  (cytosol)
   Genes: OCPOBL_11065 or OCPOBL_15875

22. 2'-Deoxyuridine 5'-monophosphate phosphohydrolase (rxn01521_c0), EC 3.1.3.5
   H2O + dUMP → Phosphate + Deoxyuridine  (cytosol)
   Genes: OCPOBL_11920

23. Nicotinamide ribonucleotide phosphohydrolase (rxn01670_c0), EC 3.1.3.5
   H2O + Nicotinamide ribonucleotide → Phosphate + N-Ribosylnicotinamide  (cytosol)
   Genes: OCPOBL_11920

24. N-Ribosylnicotinamide:orthophosphate ribosyltransferase (rxn01646_c0), EC 2.4.2.1
   Phosphate + N-Ribosylnicotinamide → H+ + Ribose 1-phosphate + Nicotinamide  (cytosol)
   Genes: OCPOBL_05455 or OCPOBL_14015 or OCPOBL_15865

25. Xanthosine 5'-phosphate phosphohydrolase (rxn01961_c0), EC 3.1.3.5
   H2O + XMP → Phosphate + Xanthosine  (cytosol)
   Genes: OCPOBL_11920

26. Xanthosine:orthophosphate ribosyltransferase (rxn01649_c0), EC 2.4.2.1
   Phosphate + Xanthosine → Ribose 1-phosphate + XAN  (cytosol)
   Genes: OCPOBL_05455 or OCPOBL_14015 or OCPOBL_15865

27. Nicotinate D-ribonucleotide phosphohydrolase (rxn02400_c0), EC 3.1.3.5
   H2O + Nicotinate ribonucleotide → Phosphate + Nicotinate D-ribonucleoside  (cytosol)
   Genes: OCPOBL_11920

28. Nicotinate D-ribonucleoside:orthophosphate ribosyltransferase (rxn01647_c0), EC 2.4.2.1
   Phosphate + Nicotinate D-ribonucleoside → H+ + Ribose 1-phosphate + Niacin  (cytosol)
   Genes: OCPOBL_05455 or OCPOBL_14015 or OCPOBL_15865

29. 5'-ribonucleotide phosphohydrolase (rxn05050_c0), EC 3.1.3.5
   H2O + 5'-Ribonucleotide → Phosphate + H+ + Ribonucleoside  (cytosol)
   Genes: OCPOBL_11920

30. 5'-nucleotidase (dIMP) (rxn09010_c0), EC 3.1.3.5
   H2O + dIMP → Phosphate + Deoxyinosine  (cytosol)
   Genes: OCPOBL_11920

Genes: OCPOBL_11920, OCPOBL_11065, OCPOBL_15875, OCPOBL_05455, OCPOBL_14015, OCPOBL_15865, OCPOBL_03410, OCPOBL_11555, OCPOBL_11565, OCPOBL_16630, OCPOBL_23970, OCPOBL_26875, OCPOBL_26880, OCPOBL_28685, OCPOBL_03415